Folate metabolism in Bacteroides xylanisolvens CL03T12C04
Subsystem of AGORA2 Bacteroides xylanisolvens CL03T12C04, a genome-scale metabolic model of Bacteroides xylanisolvens CL03T12C04, version 2.01. It holds 31 reactions and 44 genes.

1. 4-amino-4-deoxychorismate synthase, EC 2.6.1.85
   chorismate + L-glutamine → 4-amino-4-deoxychorismate + L-glutamate  (cytosol)
   Genes: 997892.3.1814_22.peg or 997892.3.2076_21.peg

2. 4-aminobenzoate synthase, EC 4.1.3.38
   4-amino-4-deoxychorismate → 4-Aminobenzoate + H+ + Pyruvate  (cytosol)
   Genes: 997892.3.1813.peg

3. dihydropteroate synthase, EC 2.5.1.15
   2-Amino-4-hydroxy-6-hydroxymethyl-7,8-dihydropteridine + 4-Aminobenzoate → Dihydropteroate + H2O  (cytosol)
   Genes: (WP_032812032.1 or HMPREF1074_RS07840) or WP_008025045.1

4. dihydrofolate synthase, EC 6.3.2.12
   ATP + Dihydropteroate + L-glutamate → ADP + 7,8-Dihydrofolate + H+ + phosphate  (cytosol)
   Genes: 997892.3.3966_11_19.peg

5. dihydrofolate reductase, EC 1.5.1.3
   7,8-Dihydrofolate + NADP+ ⇌ Folate + NADPH  (cytosol)
   Genes: HMPREF1074_RS18280 or WP_008025866.1 or INE92_RS20160 or HMPREF1074_RS06620 or HMPREF1074_RS15245

6. Dihydrofolate Reductase, EC 1.5.1.3
   7,8-Dihydrofolate + H+ + NADPH ⇌ NADP+ + 5,6,7,8-Tetrahydrofolate  (cytosol)
   Genes: 997892.3.1003_12.peg or 997892.3.1643_12.peg or 997892.3.3465_12.peg

7. 5-Formyltetrahydrofolate:L-glutamate N-formiminotransferase
   5-formyltetrahydrofolate(2-) + L-glutamate ⇌ H+ + N-Formyl-L-glutamate + 5,6,7,8-Tetrahydrofolate  (cytosol)
   Genes: WP_032811790.1 or HMPREF1074_RS22275

8. TetrahydrofolateL-glutamate gamma-ligase (ADP-forming), EC 6.3.2.17
   ATP + L-glutamate + 5,6,7,8-Tetrahydrofolate → ADP + H+ + phosphate + Tetrahydrofolyl-[Glu](2)  (cytosol)
   Genes: 997892.3.3966_11_19.peg

9. Formate-Tetrahydrofolate Ligase, EC 6.3.2.17
   ATP + Formate + 5,6,7,8-Tetrahydrofolate → 10-Formyltetrahydrofolate + ADP + phosphate  (cytosol)
   Genes: HMPREF1074_RS14180 or WP_008022575.1

10. Folylpolyglutamate Synthetase (10Fthf), EC 6.3.2.17
   10-Formyltetrahydrofolate + ATP + 4 L-glutamate → 10-formyltetrahydrofolate-[Glu](5) + ADP + 3 H2O + H+ + phosphate  (cytosol)
   Genes: (HMPREF1074_RS04240 or WP_008025391.1) and HMPREF1074_RS04240

11. formyltetrahydrofolate deformylase, EC 3.5.1.10
   10-Formyltetrahydrofolate + H2O → Formate + H+ + 5,6,7,8-Tetrahydrofolate  (cytosol)
   Genes: WP_032812087.1 or HMPREF1074_RS03995

12. Glutamate formiminotransferase (EC 2.1.2.5) @ Glutamate formyltransferase
   5-Formiminotetrahydrofolate + L-glutamate ⇌ N-Formimidoyl-L-glutamate + H+ + 5,6,7,8-Tetrahydrofolate  (cytosol)
   Genes: (WP_008023032.1 or HMPREF1074_RS12665) or (WP_032811790.1 or HMPREF1074_RS22275)

13. Glycine Cleavage System, EC 2.1.2.10
   Glycine + NAD+ + 5,6,7,8-Tetrahydrofolate → CO2 + 5,10-Methylenetetrahydrofolate + NADH + Ammonium  (cytosol)
   Genes: HMPREF1074_RS09155 or WP_008024015.1

14. methylenetetrahydrofolate reductase NADPH2, EC 1.5.1.20
   5-Methyltetrahydrofolate + NADP+ ⇌ 2 H+ + 5,10-Methylenetetrahydrofolate + NADPH  (cytosol)
   Genes: HMPREF1074_RS07015

15. Methylenetetrahydrofolate Dehydrogenase (NADP), EC 1.5.1.5
   5,10-Methylenetetrahydrofolate + NADP+ ⇌ 5,10-Methenyltetrahydrofolate + NADPH  (cytosol)
   Genes: HMPREF1074_RS02840 and HMPREF1074_RS02840

16. aminomethyltransferase
   5-formyltetrahydrofolate(2-) + H+ ⇌ H2O + 5,10-Methenyltetrahydrofolate  (cytosol)
   Genes: WP_008024015.1 or HMPREF1074_RS09155

17. Formiminotetrahydrofolate Cyclodeaminase (Ec 4.3.1.4), EC 3.2.1.18
   5-Formiminotetrahydrofolate + 2 H+ ⇌ 5,10-Methenyltetrahydrofolate + Ammonium  (cytosol)
   Genes: HMPREF1074_RS12675

18. Methenyltetrahydrofolate Cyclohydrolase, EC 3.5.4.9
   H2O + 5,10-Methenyltetrahydrofolate ⇌ 10-Formyltetrahydrofolate + H+  (cytosol)
   Genes: (HMPREF1074_RS14180 or WP_008022575.1) or (HMPREF1074_RS02840 and HMPREF1074_RS02840)

19. rxn03005
   N2-Formyl-N1-(5-phospho-D-ribosyl)glycinamide + 2 H+ + 5,6,7,8-Tetrahydrofolate ⇌ N1-(5-Phospho-D-ribosyl)glycinamide + H2O + 5,10-Methenyltetrahydrofolate  (cytosol)
   Genes: HMPREF1074_RS09155 or WP_008024015.1

20. dihydropteroate synthase, EC 2.5.1.15
   2-Amino-4-hydroxy-6-hydroxymethyl-7,8-dihydropteridine diphosphate + 4-Aminobenzoate → Dihydropteroate + Diphosphate  (cytosol)
   Genes: 997892.3.3210.peg

21. alkaline phosphatase (Dihydroneopterin), EC 3.1.3.1
   7,8-dihydroneopterin 3-triphosphate(4-) + 3 H2O → Dihydroneopterin + 2 H+ + 3 phosphate  (cytosol)
   Genes: HMPREF1074_RS10590 or WP_008020979.1 or HMPREF1074_RS20760 or WP_008024458.1 or HMPREF1074_RS07660

22. dihydroneopterin aldolase, EC 4.1.2.25
   Dihydroneopterin → 2-Amino-4-hydroxy-6-hydroxymethyl-7,8-dihydropteridine + glycolaldehyde  (cytosol)
   Genes: 997892.3.3629_7.peg

23. 2-amino-4-hydroxy-6-hydroxymethyldihydropteridine diphosphokinase, EC 2.7.6.3
   2-Amino-4-hydroxy-6-hydroxymethyl-7,8-dihydropteridine + ATP → 2-Amino-4-hydroxy-6-hydroxymethyl-7,8-dihydropteridine diphosphate + AMP + H+  (cytosol)
   Genes: 997892.3.1824.peg or 997892.3.2716.peg

24. Meso-diaminopimelate D-dehydrogenase, EC 1.4.1.16
   meso-2,6-Diaminoheptanedioate + H2O + NADP+ ⇌ H+ + L-2-Amino-6-oxopimelate + NADPH + Ammonium  (cytosol)
   Genes: 997892.3.4013.peg

25. Dihydroneopterin triphosphate pyrophosphatase, EC 3.6.1.-
   7,8-dihydroneopterin 3-triphosphate(4-) + H2O → Dihydroneopterin monophosphate + H+ + Diphosphate  (cytosol)

26. Dihydroneopterin monophosphate dephosphorylase, EC 3.6.1.-
   Dihydroneopterin monophosphate + H2O → Dihydroneopterin + phosphate  (cytosol)

27. 5-Formethyltetrahydrofolate Cyclo-Ligase, EC 6.3.3.2
   5-formyltetrahydrofolate(2-) + ATP → ADP + 5,10-Methenyltetrahydrofolate + phosphate  (cytosol)
   Genes: (HMPREF1074_RS21180 or WP_008020855.1) or guaA

28. GTP 7, 8-8, 9-Dihydrolase, EC 3.5.4.16
   GTP + H2O → Formamidopyrimidine nucleoside triphosphate  (cytosol)
   Genes: HMPREF1074_RS22460

29. Formamidopyrimidine Nucleoside Triphosphate 7, 8-8, 9-Dihydrolase, EC 3.5.4.16
   Formamidopyrimidine nucleoside triphosphate + H2O → 2,5-Diaminopyrimidine nucleoside triphosphate + Formate + H+  (cytosol)
   Genes: HMPREF1074_RS22460

30. GTP 7, 8-8, 9-Dihydrolase, EC 3.5.4.16
   2,5-Diaminopyrimidine nucleoside triphosphate → 2,5-Diamino-6-(5-triphosphoryl-3,4-trihydroxy-2-oxopentyl)- amino-4-oxopyrimidine  (cytosol)
   Genes: HMPREF1074_RS22460

31. 2-Amino-4-Hydroxy-6- (Erythro-1, 2, 3-Trihydroxypropyl) Dihydropteridine Triphosphate 7, 8-8, 9-Dihydrolase, EC 3.5.4.16
   7,8-dihydroneopterin 3-triphosphate(4-) + H2O → 2,5-Diamino-6-(5-triphosphoryl-3,4-trihydroxy-2-oxopentyl)- amino-4-oxopyrimidine  (cytosol)
   Genes: HMPREF1074_RS22460